One subsystem of Dehalobacter restrictus SAD (LMSE/Dehalobacter_modelling), a genome-scale metabolic model of Dehalobacter restrictus: 5 reactions.
The model file names no subsystems; reactions are grouped by the subsystem or pathway that their identifiers have in BiGG, VMH, KEGG or MetaCyc, so a group may be only a fragment of its pathway.

reaction | equation | compartment | EC | gene rule | PMID
hydrogen transport diffusion (periplasm) | H2 [extracellular space] <=> H2 [periplasm] | several | - | - | -
CO2 transport via diffusion (extracellular to periplasm) | CO2 [extracellular space] <=> CO2 [periplasm] | several | - | - | -
Ammonia transport via diffusion (e to p) | NH3 [extracellular space] <=> NH3 [periplasm] | several | - | - | -
proton transport via diffusion (extracellular to periplasm) | H+ [extracellular space] <=> H+ [periplasm] | several | - | - | -
chloride (Cl-1) transport via diffusion (extracellular to periplasm) | Cl- [extracellular space] <=> Cl- [periplasm] | several | - | - | -

Subsystem: Transport, Outer Membrane Porin